A KEGG organism pathway
Organism: Methylobacterium sp. DM1 (Prokaryotes > Bacteria > Alphaproteobacteria > Methylobacterium)
Genes are placed on KEGG's reference pathway by orthology. The organism may not use every step.
Only part of this genome's gene assignments is listed here. (part 3 of 3)

Further reactions:
  sn-Glycerol 3-phosphate <=> 1-Acyl-sn-glycerol 3-phosphate. Acyl phosphate + sn-Glycerol 3-phosphate <=> 1-Acyl-sn-glycerol 3-phosphate + Orthophosphate (R12241, EC 2.3.1.275). Catalysed by acyl phosphate:glycerol-3-phosphate acyltransferase: C0214_18275.
  D-Ribulose 5-phosphate <=> D-Xylulose 5-phosphate (R01529, EC 5.1.3.1). Catalysed by ribulose-phosphate 3-epimerase: C0214_04285.
  2-Polyprenyl-6-methoxy-1,4-benzoquinone <=> 2-Polyprenyl-3-methyl-6-methoxy-1,4-benzoquinone. 2-Polyprenyl-6-methoxy-1,4-benzoquinone + S-Adenosyl-L-methionine <=> 2-Polyprenyl-3-methyl-6-methoxy-1,4-benzoquinone + S-Adenosyl-L-homocysteine (R08774). Catalysed by demethylmenaquinone methyltransferase / 2-methoxy-6-polyprenyl-1,4-benzoquinol methylase: C0214_21665.
  D-Fructose 1,6-bisphosphate <=> Glycerone phosphate + D-Glyceraldehyde 3-phosphate (R01068, EC 4.1.2.13). Catalysed by fructose-bisphosphate aldolase, class II: C0214_13285.
  D-Glyceraldehyde 3-phosphate <=> Glycerone phosphate (R01015, EC 5.3.1.1). Catalysed by triosephosphate isomerase (TIM): C0214_25610.
  D-Glyceraldehyde 3-phosphate <=> 3-Phospho-D-glyceroyl phosphate. D-Glyceraldehyde 3-phosphate + Orthophosphate + NAD+ <=> 3-Phospho-D-glyceroyl phosphate + NADH + H+ (R01061, EC 1.2.1.12). Catalysed by glyceraldehyde 3-phosphate dehydrogenase (phosphorylating): gap (C0214_13270).
  D-Glyceraldehyde 3-phosphate + D-Fructose 6-phosphate <=> D-Erythrose 4-phosphate + D-Xylulose 5-phosphate. D-Fructose 6-phosphate + D-Glyceraldehyde 3-phosphate <=> D-Erythrose 4-phosphate + D-Xylulose 5-phosphate (R01067, EC 2.2.1.1). Catalysed by transketolase: tkt (C0214_24790).
  D-Glyceraldehyde 3-phosphate + Sedoheptulose 7-phosphate <=> D-Xylulose 5-phosphate + D-Ribose 5-phosphate. Sedoheptulose 7-phosphate + D-Glyceraldehyde 3-phosphate <=> D-Ribose 5-phosphate + D-Xylulose 5-phosphate (R01641, EC 2.2.1.1). Catalysed by transketolase: tkt.
  D-Ribose 5-phosphate <=> 5-Phospho-alpha-D-ribose 1-diphosphate. ATP + D-Ribose 5-phosphate <=> AMP + 5-Phospho-alpha-D-ribose 1-diphosphate (R01049, EC 2.7.6.1). Catalysed by ribose-phosphate pyrophosphokinase: C0214_21215.
  D-Ribose 5-phosphate <=> D-Ribulose 5-phosphate (R01056, EC 5.3.1.6). Catalysed by ribose 5-phosphate isomerase A: C0214_12925.
  D-Glyceraldehyde 3-phosphate + Sedoheptulose 7-phosphate <=> D-Erythrose 4-phosphate + D-Fructose 6-phosphate. Sedoheptulose 7-phosphate + D-Glyceraldehyde 3-phosphate <=> D-Erythrose 4-phosphate + D-Fructose 6-phosphate (R08575, EC 2.2.1.2). Catalysed by transaldolase / glucose-6-phosphate isomerase: tal (C0214_24795).
  D-Fructose 6-phosphate <=> D-Fructose 1,6-bisphosphate. D-Fructose 1,6-bisphosphate + H2O <=> D-Fructose 6-phosphate + Orthophosphate (R00762, EC 3.1.3.11). Catalysed by fructose-1,6-bisphosphatase I: C0214_04220; fructose-1,6-bisphosphatase II / sedoheptulose-1,7-bisphosphatase: glpX (C0214_11215).
  2-Oxoadipate <=> Glutaryl-CoA. 2-Oxoadipate + CoA + NAD+ <=> Glutaryl-CoA + CO2 + NADH + H+ (R01933, EC 1.2.1.-). Catalysed by dihydrolipoyl dehydrogenase: C0214_09585, lpdA, C0214_22415; 2-oxoglutarate dehydrogenase E2 component (dihydrolipoamide succinyltransferase): C0214_09595.
  Indole <=> L-Tryptophan. L-Serine + Indole <=> L-Tryptophan + H2O (R00674, EC 4.2.1.20). Catalysed by tryptophan synthase alpha chain: C0214_24510; tryptophan synthase beta chain: trpB.
  L-Arginine <=> Urea + L-Ornithine. L-Arginine + H2O <=> L-Ornithine + Urea (R00551, EC 3.5.3.1). Catalysed by arginase: rocF (C0214_01945).
  Urea-1-carboxylate <=> CO2. Urea-1-carboxylate + H2O <=> 2 CO2 + 2 Ammonia (R00005, EC 3.5.1.54). Catalysed by allophanate hydrolase: atzF (C0214_24160).
  Propanoyl-CoA <=> (S)-Methylmalonyl-CoA. ATP + Propanoyl-CoA + HCO3- <=> ADP + Orthophosphate + (S)-Methylmalonyl-CoA (R01859, EC 6.4.1.3). Catalysed by propionyl-CoA carboxylase alpha subunit: C0214_16595; propionyl-CoA carboxylase beta subunit: C0214_01235.
  Prephenate <=> 3-(4-Hydroxyphenyl)pyruvate. Prephenate + NAD+ <=> 3-(4-Hydroxyphenyl)pyruvate + CO2 + NADH + H+ (R01728, EC 1.3.1.12). Catalysed by cyclohexadieny/prephenate dehydrogenase: C0214_09880.
  Isocitrate <=> Oxalosuccinate. Isocitrate + NADP+ <=> Oxalosuccinate + NADPH + H+ (R01899, EC 1.1.1.42). Catalysed by isocitrate dehydrogenase: C0214_17440.
  Oxalosuccinate <=> 2-Oxoglutarate. Oxalosuccinate <=> 2-Oxoglutarate + CO2 (R00268, EC 1.1.1.42). Catalysed by isocitrate dehydrogenase: C0214_17440.
  (S)-Malate <=> Oxaloacetate. (S)-Malate + Quinone <=> Oxaloacetate + Hydroquinone (R00361, EC 1.1.5.4). Catalysed by malate dehydrogenase (quinone): mqo (C0214_08510).
  (S)-Malate <=> Fumarate. (S)-Malate <=> Fumarate + H2O (R01082, EC 4.2.1.2). Catalysed by fumarate hydratase, class II: fumC (C0214_14975).
  D-Glucose 1-phosphate <=> alpha-D-Glucose 6-phosphate (R00959, EC 5.4.2.2). Catalysed by phosphoglucomutase: C0214_16070; phosphomannomutase / phosphoglucomutase: C0214_22640.
  alpha-D-Glucose 6-phosphate <=> beta-D-Glucose 6-phosphate (R02739, EC 5.3.1.9). Catalysed by transaldolase / glucose-6-phosphate isomerase: tal.
  beta-D-Glucose 6-phosphate <=> D-Glucono-1,5-lactone 6-phosphate. beta-D-Glucose 6-phosphate + NADP+ <=> D-Glucono-1,5-lactone 6-phosphate + NADPH + H+ (R02736, EC 1.1.1.363, 1.1.1.49). Catalysed by glucose-6-phosphate 1-dehydrogenase: zwf (C0214_01950), zwf (C0214_08555), C0214_14265.
  D-Glucono-1,5-lactone 6-phosphate <=> 6-Phospho-D-gluconate. D-Glucono-1,5-lactone 6-phosphate + H2O <=> 6-Phospho-D-gluconate (R02035, EC 3.1.1.31). Catalysed by 6-phosphogluconolactonase: pgl (C0214_26405).
  6-Phospho-D-gluconate <=> D-Ribulose 5-phosphate. 6-Phospho-D-gluconate + NADP+ <=> D-Ribulose 5-phosphate + CO2 + NADPH + H+ (R01528, EC 1.1.1.44). Catalysed by 6-phosphogluconate dehydrogenase: gnd (C0214_26400).
  6-Phospho-D-gluconate <=> D-Ribulose 5-phosphate. 6-Phospho-D-gluconate + NAD+ <=> D-Ribulose 5-phosphate + CO2 + NADH + H+ (R10221, EC 1.1.1.343). Catalysed by 6-phosphogluconate dehydrogenase: gnd.
  beta-D-Glucose 6-phosphate <=> D-Glucono-1,5-lactone 6-phosphate. beta-D-Glucose 6-phosphate + NAD+ <=> D-Glucono-1,5-lactone 6-phosphate + NADH + H+ (R10907, EC 1.1.1.363). Catalysed by glucose-6-phosphate 1-dehydrogenase: zwf, C0214_14265.
  alpha-D-Glucose 6-phosphate <=> beta-D-Fructose 6-phosphate (R02740, EC 5.3.1.9). Catalysed by transaldolase / glucose-6-phosphate isomerase: tal.
  alpha-D-Glucose 6-phosphate <=> D-Fructose 6-phosphate (R13199, EC 5.3.1.9). Catalysed by transaldolase / glucose-6-phosphate isomerase: tal.
  D-Glucose 1-phosphate <=> D-Glucose 6-phosphate (R08639, EC 5.4.2.2). Catalysed by phosphoglucomutase: C0214_16070; phosphomannomutase / phosphoglucomutase: C0214_22640.
  D-Glucose 6-phosphate <=> D-Glucose. ATP + D-Glucose <=> ADP + D-Glucose 6-phosphate (R00299, EC 2.7.1.2). Catalysed by glucokinase: C0214_24255.
  D-Glucono-1,5-lactone <=> D-Gluconic acid. D-Glucono-1,5-lactone + H2O <=> D-Gluconic acid (R01519, EC 3.1.1.17). Catalysed by gluconolactonase: C0214_02520.
  D-Gluconic acid <=> 6-Phospho-D-gluconate. ATP + D-Gluconic acid <=> ADP + 6-Phospho-D-gluconate (R01737, EC 2.7.1.12). Catalysed by gluconokinase: C0214_18955.
  D-Glucose 6-phosphate <=> D-Fructose 6-phosphate (R00771, EC 5.3.1.9). Catalysed by transaldolase / glucose-6-phosphate isomerase: tal.
  D-Glucose 6-phosphate <=> 1D-myo-Inositol 3-phosphate (R07324, EC 5.5.1.4). Catalysed by myo-inositol-1-phosphate synthase: C0214_05520, C0214_15050.
  1D-myo-Inositol 3-phosphate <=> myo-Inositol. 1D-myo-Inositol 3-phosphate + H2O <=> myo-Inositol + Orthophosphate (R01187, EC 3.1.3.25). Catalysed by myo-inositol-1(or 4)-monophosphatase: C0214_02465, C0214_03785.
  Starch <=> D-Glucose 1-phosphate. Starch + Orthophosphate <=> Amylose + D-Glucose 1-phosphate (R02111, EC 2.4.1.1). Catalysed by glycogen phosphorylase: C0214_11540; 4-alpha-glucanotransferase: C0214_15210.
  Starch <=> Maltose + Dextrin. Starch <=> Dextrin + Maltose (R02112, EC 3.2.1.1). Catalysed by maltose alpha-D-glucosyltransferase / alpha-amylase: treS (C0214_15220).
  Maltodextrin <=> Maltose. Maltodextrin + H2O <=> Maltose (R11262, EC 3.2.1.1). Catalysed by maltose alpha-D-glucosyltransferase / alpha-amylase: treS.
  alpha,alpha-Trehalose <=> D-Glucose. alpha,alpha-Trehalose + Orthophosphate <=> D-Glucose + beta-D-Glucose 1-phosphate (R02727, EC 2.4.1.64). Catalysed by alpha,alpha-trehalose phosphorylase: C0214_02025.
  1-Hydroxy-1,2-dihydrolycopene <=> 3,4-Dihydroanhydrorhodovibrin. 1-Hydroxy-1,2-dihydrolycopene + S-Adenosyl-L-methionine <=> 3,4-Dihydroanhydrorhodovibrin + S-Adenosyl-L-homocysteine (R07527, EC 2.1.1.210). Catalysed by demethylspheroidene O-methyltransferase: C0214_15295.
  3,4-Dihydroanhydrorhodovibrin <=> 3',4'-Dihydrorhodovibrin. 3,4-Dihydroanhydrorhodovibrin + H2O <=> 3',4'-Dihydrorhodovibrin (R07528, EC 4.2.1.131). Catalysed by carotenoid 1,2-hydratase: C0214_15280.
  3',4'-Dihydrorhodovibrin <=> 3,4,3',4'-Tetrahydrospirilloxanthin. 3',4'-Dihydrorhodovibrin + S-Adenosyl-L-methionine <=> 3,4,3',4'-Tetrahydrospirilloxanthin + S-Adenosyl-L-homocysteine (R07529, EC 2.1.1.210). Catalysed by demethylspheroidene O-methyltransferase: C0214_15295.
  L-Homoserine <=> O-Succinyl-L-homoserine. Succinyl-CoA + L-Homoserine <=> CoA + O-Succinyl-L-homoserine (R01777, EC 2.3.1.46). Catalysed by homoserine O-acetyltransferase/O-succinyltransferase: C0214_08660, C0214_18530, C0214_22350.
  O-Succinyl-L-homoserine <=> Succinate + L-Cystathionine. O-Succinyl-L-homoserine + L-Cysteine <=> L-Cystathionine + Succinate (R03260, EC 2.5.1.48). Catalysed by cystathionine gamma-synthase: C0214_15910.
  Succinate <=> Succinyl-CoA. ATP + Succinate + CoA <=> ADP + Orthophosphate + Succinyl-CoA (R00405, EC 6.2.1.5). Catalysed by succinyl-CoA synthetase alpha subunit: C0214_07120, C0214_09605; succinyl-CoA synthetase beta subunit: C0214_07125, C0214_09610.
  Succinate <=> Fumarate. Quinone + Succinate <=> Hydroquinone + Fumarate (R02164, EC 1.3.5.1). Catalysed by succinate dehydrogenase flavoprotein subunit: C0214_20465; succinate dehydrogenase iron-sulfur subunit: C0214_20475; succinate dehydrogenase cytochrome b subunit: sdhC (C0214_20455); succinate dehydrogenase membrane anchor subunit: sdhD (C0214_20460).
  L-Threonine <=> Glycine. L-Threonine <=> Glycine + Acetaldehyde (R00751, EC 4.1.2.48). Catalysed by threonine aldolase: C0214_17335, C0214_25535.
  L-Threonine <=> 2-Oxobutanoate. L-Threonine <=> 2-Oxobutanoate + Ammonia (R00996, EC 4.3.1.19). Catalysed by threonine dehydratase: ilvA.
  Chlorobactene <=> Hydroxychlorobactene. Chlorobactene + H2O <=> Hydroxychlorobactene (R07543, EC 4.2.1.131). Catalysed by carotenoid 1,2-hydratase: C0214_15280.
  Fe-coproporphyrin III <=> Coproporphyrin III. Fe-coproporphyrin III + 2 H+ <=> Coproporphyrin III + Fe2+ (R11329, EC 4.99.1.9). Catalysed by protoporphyrin/coproporphyrin ferrochelatase: C0214_08330.
  Aminofructose 6-phosphate <=> Iminoerythrose 4-phosphate. Aminofructose 6-phosphate + D-Ribose 5-phosphate <=> Iminoerythrose 4-phosphate + Sedoheptulose 7-phosphate (R06590, EC 2.2.1.1). Catalysed by transketolase: tkt.
  4,4'-Diaponeurosporene <=> 4,4'-Diaponeurosporenic acid. 4,4'-Diaponeurosporene + 3 Reduced acceptor + 3 Oxygen <=> 4,4'-Diaponeurosporenic acid + 3 Acceptor + 4 H2O (R07654). Catalysed by diapolycopene oxygenase: C0214_18825.
  4,4'-Diapolycopene <=> 4,4'-Diapolycopenedial. 4,4'-Diapolycopene + 4 Reduced acceptor + 4 Oxygen <=> 4,4'-Diapolycopenedial + 4 Acceptor + 6 H2O (R09671, EC 1.14.99.44). Catalysed by diapolycopene oxygenase: C0214_18825.
  AMP <=> ADP. ATP + AMP <=> 2 ADP (R00127, EC 2.7.4.3). Catalysed by adenylate kinase: C0214_12305, C0214_23935.
  IMP <=> 1-(5'-Phosphoribosyl)-5-formamido-4-imidazolecarboxamide. IMP + H2O <=> 1-(5'-Phosphoribosyl)-5-formamido-4-imidazolecarboxamide (R01127, EC 3.5.4.10). Catalysed by phosphoribosylaminoimidazolecarboxamide formyltransferase / IMP cyclohydrolase: purH (C0214_14595).
  IMP <=> Xanthosine 5'-phosphate. IMP + NAD+ + H2O <=> Xanthosine 5'-phosphate + NADH + H+ (R01130, EC 1.1.1.205). Catalysed by IMP dehydrogenase: C0214_16285.
  Xanthosine 5'-phosphate <=> Xanthine. Xanthosine 5'-phosphate + Diphosphate <=> Xanthine + 5-Phospho-alpha-D-ribose 1-diphosphate (R02142, EC 2.4.2.8). Catalysed by hypoxanthine phosphoribosyltransferase: hpt (C0214_15925).
  Xanthosine 5'-phosphate <=> Xanthosine. Xanthosine 5'-phosphate + H2O <=> Xanthosine + Orthophosphate (R02719, EC 3.1.3.5). Catalysed by 5'/3'-nucleotidase: C0214_23240; 5'-nucleotidase / UDP-sugar diphosphatase: C0214_08340.
  Xanthosine <=> Xanthine. Xanthosine + Orthophosphate <=> Xanthine + alpha-D-Ribose 1-phosphate (R02297, EC 2.4.2.1). Catalysed by purine-nucleoside phosphorylase: C0214_16415.
  L-Asparagine <=> L-Aspartate. L-Asparagine + H2O <=> L-Aspartate + Ammonia (R00485, EC 3.5.1.1). Catalysed by L-asparaginase: C0214_03815, C0214_23705.
  Sulfate <=> Adenylyl sulfate. ATP + Sulfate <=> Diphosphate + Adenylyl sulfate (R00529, EC 2.7.7.4). Catalysed by sulfate adenylyltransferase subunit 1: C0214_12605; sulfate adenylyltransferase subunit 2: C0214_12610.
  L-Asparagine <=> L-Aspartate. ATP + L-Aspartate + L-Glutamine + H2O <=> AMP + Diphosphate + L-Asparagine + L-Glutamate (R00578, EC 6.3.5.4). Catalysed by asparagine synthase (glutamine-hydrolysing): C0214_26600.
  N-Acetylornithine <=> L-Ornithine. N-Acetylornithine + H2O <=> Acetate + L-Ornithine (R00669, EC 3.5.1.16). Catalysed by acetylornithine deacetylase: argE (C0214_01575).
  Ethanol <=> Acetaldehyde. Ethanol + NAD+ <=> Acetaldehyde + NADH + H+ (R00754, EC 1.1.1.1). Catalysed by alcohol / (R,R)-butanediol / aldehyde dehydrogenase: C0214_19035.
  5-Phosphoribosylamine <=> 5-Phospho-alpha-D-ribose 1-diphosphate. 5-Phosphoribosylamine + Diphosphate + L-Glutamate <=> L-Glutamine + 5-Phospho-alpha-D-ribose 1-diphosphate + H2O (R01072, EC 2.4.2.14). Catalysed by amidophosphoribosyltransferase: C0214_21680.
  L-Leucine <=> 4-Methyl-2-oxopentanoate. L-Leucine + 2-Oxoglutarate <=> 4-Methyl-2-oxopentanoate + L-Glutamate (R01090, EC 2.6.1.42). Catalysed by branched-chain amino acid aminotransferase: C0214_14495, C0214_21540.
  alpha-D-Glucose <=> beta-D-Glucose (R01602, EC 5.1.3.3). Catalysed by aldose 1-epimerase: C0214_16000.
  beta-D-Glucose <=> beta-D-Glucose 6-phosphate. ATP + beta-D-Glucose <=> ADP + beta-D-Glucose 6-phosphate (R01600, EC 2.7.1.2). Catalysed by glucokinase: C0214_24255.
  Apo-[acyl-carrier protein] <=> Acyl-carrier protein. CoA + Apo-[acyl-carrier protein] <=> Adenosine 3',5'-bisphosphate + Acyl-carrier protein (R01625, EC 2.7.8.7). Catalysed by holo-[acyl-carrier protein] synthase: C0214_12800.
  alpha-D-Glucose <=> alpha-D-Glucose 6-phosphate. ATP + alpha-D-Glucose <=> ADP + alpha-D-Glucose 6-phosphate (R01786, EC 2.7.1.2). Catalysed by glucokinase: C0214_24255.
  (S)-3-Hydroxybutanoyl-CoA <=> Acetoacetyl-CoA. (S)-3-Hydroxybutanoyl-CoA + NAD+ <=> Acetoacetyl-CoA + NADH + H+ (R01975, EC 1.1.1.35). Catalysed by 3-hydroxyacyl-CoA dehydrogenase / enoyl-CoA hydratase / 3-hydroxybutyryl-CoA epimerase: C0214_17935.
  N-Acetylornithine <=> N-Acetyl-L-glutamate 5-semialdehyde. N-Acetylornithine + 2-Oxoglutarate <=> N-Acetyl-L-glutamate 5-semialdehyde + L-Glutamate (R02283, EC 2.6.1.11). Catalysed by acetylornithine/N-succinyldiaminopimelate aminotransferase: C0214_22390.
  Prunasin <=> Mandelonitrile. Prunasin + H2O <=> Mandelonitrile + D-Glucose (R02558, EC 3.2.1.21). Catalysed by beta-glucosidase: C0214_14220.
  (R,R)-Butane-2,3-diol <=> (R)-Acetoin. (R,R)-Butane-2,3-diol + NAD+ <=> (R)-Acetoin + NADH + H+ (R02946, EC 1.1.1.4). Catalysed by alcohol / (R,R)-butanediol / aldehyde dehydrogenase: C0214_19035.
  Prunasin <=> Amygdalin. Prunasin + D-Glucose <=> Amygdalin + H2O (R02985, EC 3.2.1.21). Catalysed by beta-glucosidase: C0214_14220.
  (S)-3-Hydroxybutanoyl-CoA <=> Crotonoyl-CoA. (S)-3-Hydroxybutanoyl-CoA <=> Crotonoyl-CoA + H2O (R03026, EC 4.2.1.150, 4.2.1.17). Catalysed by short-chain-enoyl-CoA hydratase: C0214_25525; 3-hydroxyacyl-CoA dehydrogenase / enoyl-CoA hydratase / 3-hydroxybutyryl-CoA epimerase: C0214_17935.
  (S,S)-Butane-2,3-diol <=> (S)-Acetoin. (S,S)-Butane-2,3-diol + NAD+ <=> (S)-Acetoin + NADH + H+ (R03707, EC 1.1.1.76). Catalysed by meso-butanediol dehydrogenase / (S,S)-butanediol dehydrogenase / diacetyl reductase: C0214_05880.
  5-Phosphoribosylamine <=> 5'-Phosphoribosylglycinamide. ATP + 5-Phosphoribosylamine + Glycine <=> ADP + Orthophosphate + 5'-Phosphoribosylglycinamide (R04144, EC 6.3.4.13). Catalysed by phosphoribosylamine---glycine ligase: C0214_21190.
  5'-Phosphoribosylglycinamide <=> 5'-Phosphoribosyl-N-formylglycinamide. 10-Formyltetrahydrofolate + 5'-Phosphoribosylglycinamide <=> Tetrahydrofolate + 5'-Phosphoribosyl-N-formylglycinamide (R04325, EC 2.1.2.2). Catalysed by phosphoribosylglycinamide formyltransferase 1: C0214_11715.
  5'-Phosphoribosyl-N-formylglycinamide <=> 2-(Formamido)-N1-(5'-phosphoribosyl)acetamidine. ATP + 5'-Phosphoribosyl-N-formylglycinamide + L-Glutamine + H2O <=> ADP + Orthophosphate + 2-(Formamido)-N1-(5'-phosphoribosyl)acetamidine + L-Glutamate (R04463, EC 6.3.5.3). Catalysed by phosphoribosylformylglycinamidine synthase subunit PurS: C0214_02450; phosphoribosylformylglycinamidine synthase subunit PurQ / glutaminase: C0214_02455; phosphoribosylformylglycinamidine synthase subunit PurL: C0214_00050.
  2-(Formamido)-N1-(5'-phosphoribosyl)acetamidine <=> Aminoimidazole ribotide. ATP + 2-(Formamido)-N1-(5'-phosphoribosyl)acetamidine <=> ADP + Orthophosphate + Aminoimidazole ribotide (R04208, EC 6.3.3.1). Catalysed by phosphoribosylformylglycinamidine cyclo-ligase: C0214_11720.
  Aminoimidazole ribotide <=> 5-Carboxyamino-1-(5-phospho-D-ribosyl)imidazole. ATP + Aminoimidazole ribotide + HCO3- <=> ADP + Orthophosphate + 5-Carboxyamino-1-(5-phospho-D-ribosyl)imidazole (R07404, EC 6.3.4.18). Catalysed by 5-(carboxyamino)imidazole ribonucleotide synthase: C0214_11200.
  5-Carboxyamino-1-(5-phospho-D-ribosyl)imidazole <=> 1-(5-Phospho-D-ribosyl)-5-amino-4-imidazolecarboxylate (R07405, EC 5.4.99.18). Catalysed by 5-(carboxyamino)imidazole ribonucleotide mutase: purE (C0214_11195).
  1-(5-Phospho-D-ribosyl)-5-amino-4-imidazolecarboxylate <=> 1-(5'-Phosphoribosyl)-5-amino-4-(N-succinocarboxamide)-imidazole. ATP + 1-(5-Phospho-D-ribosyl)-5-amino-4-imidazolecarboxylate + L-Aspartate <=> ADP + Orthophosphate + 1-(5'-Phosphoribosyl)-5-amino-4-(N-succinocarboxamide)-imidazole (R04591, EC 6.3.2.6). Catalysed by phosphoribosylaminoimidazole-succinocarboxamide synthase: C0214_02395, C0214_05690.
  1-(5'-Phosphoribosyl)-5-amino-4-(N-succinocarboxamide)-imidazole <=> 1-(5'-Phosphoribosyl)-5-amino-4-imidazolecarboxamide. 1-(5'-Phosphoribosyl)-5-amino-4-(N-succinocarboxamide)-imidazole <=> Fumarate + 1-(5'-Phosphoribosyl)-5-amino-4-imidazolecarboxamide (R04559, EC 4.3.2.2). Catalysed by adenylosuccinate lyase: C0214_04310.
  1-(5'-Phosphoribosyl)-5-amino-4-imidazolecarboxamide <=> 1-(5'-Phosphoribosyl)-5-formamido-4-imidazolecarboxamide. 10-Formyltetrahydrofolate + 1-(5'-Phosphoribosyl)-5-amino-4-imidazolecarboxamide <=> Tetrahydrofolate + 1-(5'-Phosphoribosyl)-5-formamido-4-imidazolecarboxamide (R04560, EC 2.1.2.3). Catalysed by phosphoribosylaminoimidazolecarboxamide formyltransferase / IMP cyclohydrolase: purH.
  (2S,3S)-3-Hydroxy-2-methylbutanoyl-CoA <=> 2-Methylacetoacetyl-CoA. (2S,3S)-3-Hydroxy-2-methylbutanoyl-CoA + NAD+ <=> 2-Methylacetoacetyl-CoA + NADH + H+ (R04203, EC 1.1.1.35). Catalysed by 3-hydroxyacyl-CoA dehydrogenase / enoyl-CoA hydratase / 3-hydroxybutyryl-CoA epimerase: C0214_17935.
  (2S,3S)-3-Hydroxy-2-methylbutanoyl-CoA <=> 2-Methylbut-2-enoyl-CoA. (2S,3S)-3-Hydroxy-2-methylbutanoyl-CoA <=> 2-Methylbut-2-enoyl-CoA + H2O (R04204, EC 4.2.1.17). Catalysed by 3-hydroxyacyl-CoA dehydrogenase / enoyl-CoA hydratase / 3-hydroxybutyryl-CoA epimerase: C0214_17935.
  2-Octaprenyl-6-methoxy-1,4-benzoquinone <=> 2-Octaprenyl-3-methyl-6-methoxy-1,4-benzoquinone. 2-Octaprenyl-6-methoxy-1,4-benzoquinone + S-Adenosyl-L-methionine <=> 2-Octaprenyl-3-methyl-6-methoxy-1,4-benzoquinone + S-Adenosyl-L-homocysteine (R04990). Catalysed by demethylmenaquinone methyltransferase / 2-methoxy-6-polyprenyl-1,4-benzoquinol methylase: C0214_21665.
  2-Octaprenyl-3-methyl-5-hydroxy-6-methoxy-1,4-benzoquinone <=> Ubiquinone-8. 2-Octaprenyl-3-methyl-5-hydroxy-6-methoxy-1,4-benzoquinone + S-Adenosyl-L-methionine <=> Ubiquinone-8 + S-Adenosyl-L-homocysteine (R05614, EC 2.1.1.64). Catalysed by 2-polyprenyl-6-hydroxyphenyl methylase / 3-demethylubiquinone-9 3-methyltransferase: C0214_04120.
  Chlorophyllide <=> Protochlorophyllide. Chlorophyllide + Oxidized ferredoxin + 2 ADP + 2 Orthophosphate <=> Protochlorophyllide + Reduced ferredoxin + 2 ATP + 2 H2O (R06282, EC 1.3.7.7). Catalysed by light-independent protochlorophyllide reductase subunit L: C0214_26335; light-independent protochlorophyllide reductase subunit N: C0214_26350; light-independent protochlorophyllide reductase subunit B: C0214_26345.
  Chlorophyllide <=> Chlorophyll a. Chlorophyllide + Phytyl diphosphate <=> Chlorophyll a + Diphosphate (R06284, EC 2.5.1.62). Catalysed by chlorophyll/bacteriochlorophyll a synthase: C0214_26370.
  Chlorophyllide b <=> Chlorophyll b. Chlorophyllide b + Phytyl diphosphate <=> Chlorophyll b + Diphosphate (R09067, EC 2.5.1.62). Catalysed by chlorophyll/bacteriochlorophyll a synthase: C0214_26370.
  Chlorophyllide <=> 3-Vinylbacteriochlorophyllide a. Chlorophyllide + 2 Reduced ferredoxin + ATP + H2O + 2 H+ <=> 3-Vinylbacteriochlorophyllide a + 2 Oxidized ferredoxin + ADP + Orthophosphate (R09053, EC 1.3.7.15). Catalysed by 3,8-divinyl chlorophyllide a/chlorophyllide a reductase subunit X: C0214_15305; 3,8-divinyl chlorophyllide a/chlorophyllide a reductase subunit Y: bchY (C0214_15310); 3,8-divinyl chlorophyllide a/chlorophyllide a reductase subunit Z: bchZ (C0214_15315).
  3-Vinylbacteriochlorophyllide a <=> 3-Hydroxyethylbacteriochlorophyllide a. 3-Vinylbacteriochlorophyllide a + H2O <=> 3-Hydroxyethylbacteriochlorophyllide a (R09054, EC 4.2.1.165). Catalysed by 3-vinyl bacteriochlorophyllide hydratase: bchF (C0214_26355).
  3-Hydroxyethylbacteriochlorophyllide a <=> Bacteriochlorophyllide a. 3-Hydroxyethylbacteriochlorophyllide a + NAD+ <=> Bacteriochlorophyllide a + NADH + H+ (R09055, EC 1.1.1.396). Catalysed by bacteriochlorophyllide a dehydrogenase: bchC (C0214_15300).
  Bacteriochlorophyllide a <=> Geranylgeranyl bacteriochlorophyllide a. Geranylgeranyl diphosphate + Bacteriochlorophyllide a <=> Geranylgeranyl bacteriochlorophyllide a + Diphosphate (R11514, EC 2.5.1.133). Catalysed by chlorophyll/bacteriochlorophyll a synthase: C0214_26370.
  Chlorophyllide <=> 3-Hydroxyethylchlorophyllide a. Chlorophyllide + H2O <=> 3-Hydroxyethylchlorophyllide a (R09059, EC 4.2.1.165). Catalysed by 3-vinyl bacteriochlorophyllide hydratase: bchF.
  3-Hydroxyethylchlorophyllide a <=> 3-Hydroxyethylbacteriochlorophyllide a. 3-Hydroxyethylchlorophyllide a + 2 Reduced ferredoxin + ATP + H2O + 2 H+ <=> 3-Hydroxyethylbacteriochlorophyllide a + 2 Oxidized ferredoxin + ADP + Orthophosphate (R09060, EC 1.3.7.15). Catalysed by 3,8-divinyl chlorophyllide a/chlorophyllide a reductase subunit X: C0214_15305; 3,8-divinyl chlorophyllide a/chlorophyllide a reductase subunit Y: bchY; 3,8-divinyl chlorophyllide a/chlorophyllide a reductase subunit Z: bchZ.
  Diplopterol <=> Squalene. Squalene + H2O <=> Diplopterol (R07323, EC 4.2.1.129). Catalysed by squalene-hopene/tetraprenyl-beta-curcumene cyclase: shc (C0214_10795).
  Ethanol <=> Acetaldehyde. Ethanol + 2 Ferricytochrome cL <=> Acetaldehyde + 2 Ferrocytochrome cL + 2 H+ (R09127, EC 1.1.2.7). Catalysed by methanol dehydrogenase (cytochrome c) subunit 1: C0214_22760; methanol dehydrogenase (cytochrome c) subunit 2: C0214_22745.
  dTDP-6-deoxy-beta-L-talose <=> dTDP-L-rhamnose (R10279, EC 5.1.3.25). Catalysed by dTDP-L-rhamnose 4-epimerase: C0214_03565, C0214_05560.
  meso-2,3-Butanediol <=> (R)-Acetoin. meso-2,3-Butanediol + NAD+ <=> (R)-Acetoin + NADH + H+ (R10505, EC 1.1.1.-). Catalysed by meso-butanediol dehydrogenase / (S,S)-butanediol dehydrogenase / diacetyl reductase: C0214_05880.
  Bacteriochlorophyll a <=> Geranylgeranyl bacteriochlorophyllide a. Bacteriochlorophyll a + 3 NADP+ <=> Geranylgeranyl bacteriochlorophyllide a + 3 NADPH + 3 H+ (R11226, EC 1.3.1.111). Catalysed by geranylgeranyl diphosphate/geranylgeranyl-bacteriochlorophyllide a reductase: C0214_26380.
  UDP-glucose <=> D-Glucose 1-phosphate. UTP + D-Glucose 1-phosphate <=> Diphosphate + UDP-glucose (R00289, EC 2.7.7.9). Catalysed by UTP--glucose-1-phosphate uridylyltransferase: galU (C0214_18080).
  UDP-glucose <=> Amylose. UDP-glucose + Amylose <=> UDP + Amylose (R00292, EC 2.4.1.11). Catalysed by glycogen synthase: C0214_15080.
  D-Fructose <=> D-Fructose 6-phosphate. ATP + D-Fructose <=> ADP + D-Fructose 6-phosphate (R00760, EC 2.7.1.4). Catalysed by fructokinase: C0214_13040.
  UDP-glucose <=> Sucrose 6'-phosphate. UDP-glucose + D-Fructose 6-phosphate <=> UDP + Sucrose 6'-phosphate (R00766, EC 2.4.1.14). Catalysed by sucrose-phosphate synthase: C0214_00935.
  Sucrose <=> D-Fructose. Sucrose + H2O <=> D-Fructose + D-Glucose (R00801, EC 3.2.1.20). Catalysed by alpha-glucosidase: C0214_00255, C0214_11535.
  UDP-glucose <=> alpha,alpha'-Trehalose 6-phosphate. UDP-glucose + alpha-D-Glucose 6-phosphate <=> UDP + alpha,alpha'-Trehalose 6-phosphate (R02737, EC 2.4.1.15). Catalysed by trehalose 6-phosphate synthase: C0214_10090.
  alpha,alpha'-Trehalose 6-phosphate <=> alpha,alpha-Trehalose. alpha,alpha'-Trehalose 6-phosphate + H2O <=> alpha,alpha-Trehalose + Orthophosphate (R02778, EC 3.1.3.12). Catalysed by trehalose 6-phosphate phosphatase: otsB (C0214_24260).
  Prephytoene diphosphate <=> all-trans-Phytoene + Diphosphate (R07270, EC 2.5.1.32). Catalysed by 15-cis-phytoene synthase: C0214_16675, C0214_23200.
  Enzyme N6-(dihydrolipoyl)lysine + NAD+ <=> Enzyme N6-(lipoyl)lysine + NADH + H+ (R07618, EC 1.8.1.4). Catalysed by dihydrolipoyl dehydrogenase: C0214_09585, lpdA, C0214_22415.

Other genes on the map:
  C0214_11610: homospermidine synthase [K00808; EC 2.5.1.44]
  C0214_16090: pyruvate, phosphate dikinase [K01006; EC 2.7.9.1]
  C0214_11670: phosphate acyltransferase PlsX [K03621; EC 2.3.1.274]
  C0214_20925: IucA/IucC family protein [K24108; EC 6.3.2.-]
  C0214_20930: IucA/IucC family protein [K24109; EC 6.3.2.-]

Name of this pathway: Biosynthesis of secondary metabolites - Methylobacterium sp. DM1
KEGG pathway metd01110

Modules complete in this genome:
  Valine/isoleucine biosynthesis, pyruvate => valine / 2-oxobutanoate => isoleucine (M00019)
  Cysteine biosynthesis, serine => cysteine (M00021)
  Shikimate pathway, phosphoenolpyruvate + erythrose-4P => chorismate (M00022)
  Tryptophan biosynthesis, chorismate => tryptophan (M00023)
  Histidine biosynthesis, PRPP => histidine (M00026)
  Threonine biosynthesis, aspartate => homoserine => threonine (M00018)
  Lycopene biosynthesis, geranylgeranyl-PP => lycopene (M00097)
  Leucine biosynthesis, 2-oxoisovalerate => 2-oxoisocaproate (M00432)
  dTDP-L-Rha biosynthesis, Glc-1P => dTDP-L-Rha (M00793)
  Spirilloxanthin biosynthesis, bacteria, lycopene => spirilloxanthin (M01039)

Related pathways:
  Glycolysis / Gluconeogenesis; Citrate cycle (TCA cycle); Pentose phosphate pathway; Ascorbate and aldarate metabolism; Ubiquinone and other terpenoid-quinone biosynthesis; Arginine biosynthesis; Purine metabolism; Alanine, aspartate and glutamate metabolism; Glycine, serine and threonine metabolism; Monobactam biosynthesis; Cysteine and methionine metabolism; Valine, leucine and isoleucine degradation; Valine, leucine and isoleucine biosynthesis; Lysine biosynthesis; Carbapenem biosynthesis; Histidine metabolism; Tryptophan metabolism; Phenylalanine, tyrosine and tryptophan biosynthesis; Novobiocin biosynthesis; Phenazine biosynthesis; Cyanoamino acid metabolism; Starch and sucrose metabolism; Streptomycin biosynthesis; Polyketide sugar unit biosynthesis; Acarbose and validamycin biosynthesis; Glycerophospholipid metabolism; Glyoxylate and dicarboxylate metabolism; Butanoate metabolism; Riboflavin metabolism; Pantothenate and CoA biosynthesis; Porphyrin metabolism; Terpenoid backbone biosynthesis; Carotenoid biosynthesis; Sesquiterpenoid and triterpenoid biosynthesis; Biosynthesis of various plant secondary metabolites; Biosynthesis of siderophore group nonribosomal peptides
